AGORA2 Stenotrophomonas maltophilia D457: Terpenoid backbone biosynthesis
Organism: Stenotrophomonas maltophilia D457
14 reactions and 9 genes.

reaction | equation | compartment | EC | gene rule | PMID
DXPS: 1-deoxy-D-xylulose 5-phosphate synthase | Glyceraldehyde 3-phosphate + H+ + Pyruvate → CO2 + 1-deoxy-D-xylulose 5-phosphate | cytosol | 4.1.3.37 | 1163399.5.2962.peg | -
DXPRIr: 1-deoxy-D-xylulose reductoisomerase, reversible | 1-deoxy-D-xylulose 5-phosphate + H+ + NADPH ⇌ 2-C-methyl-D-erythritol 4-phosphate + NADP+ | cytosol | 1.1.1.267 | g.25005.CDS.1803 | -
MEPCT: 2-C-methyl-D-erythritol 4-phosphate cytidylyltransferase | 2-C-methyl-D-erythritol 4-phosphate + CTP + H+ → 4-(cytidine 5-diphospho)-2-C-methyl-D-erythritol + Diphosphate | cytosol | 2.7.7.60 | g.25005.CDS.1523 | -
CDPMEK: 4-(cytidine 5-diphospho)-2-C-methyl-D-erythritol kinase | 4-(cytidine 5-diphospho)-2-C-methyl-D-erythritol + ATP → 2-phospho-4-(cytidine 5-diphospho)-2-C-methyl-D-erythritol + ADP + H+ | cytosol | 2.7.1.148 | g.25005.CDS.138 | -
MECDPS: 2-C-methyl-D-erythritol 2,4-cyclodiphosphate synthase | 2-phospho-4-(cytidine 5-diphospho)-2-C-methyl-D-erythritol → 2-C-methyl-D-erythritol 2,4-cyclodiphosphate + CMP | cytosol | 4.6.1.12 | g.25005.CDS.1107 | -
MECDPDH2: 2C-methyl-D-erythritol 2,4 cyclodiphosphate dehydratase | 2-C-methyl-D-erythritol 2,4-cyclodiphosphate + NADH → 1-hydroxy-2-methyl-2-(E)-butenyl 4-diphosphate + H2O + NAD+ | cytosol | 1.17.7.1 | g.25005.CDS.1644 | -
DMPPS: 1-hydroxy-2-methyl-2-(E)-butenyl 4-diphosphate reductase (dmpp) | 1-hydroxy-2-methyl-2-(E)-butenyl 4-diphosphate + H+ + NADH → Dimethylallyl diphosphate + H2O + NAD+ | cytosol | 1.17.1.2 | g.25005.CDS.1643 | -
DMPPS2r: 4-hydroxy-3-methylbut-2-enyl diphosphate reductase (NADP), reversible | 1-hydroxy-2-methyl-2-(E)-butenyl 4-diphosphate + H+ + NADPH ⇌ Dimethylallyl diphosphate + H2O + NADP+ | cytosol | 1.17.1.2 | g.25005.CDS.1643 | -
IPDPS: 1-hydroxy-2-methyl-2-(E)-butenyl 4-diphosphate reductase (ipdp) | 1-hydroxy-2-methyl-2-(E)-butenyl 4-diphosphate + H+ + NADH → H2O + Isopentenyl diphosphate + NAD+ | cytosol | 1.17.1.2 | g.25005.CDS.1643 | -
GGTT: geranylgeranyltranstransferase | 2-trans,6-trans,10-trans-geranylgeranyl diphosphate(3-) + Isopentenyl diphosphate → all-trans-Pentaprenyl diphosphate + Diphosphate | cytosol | 2.5.1.81 | g.25005.CDS.1005 or g.25005.CDS.3146 | -
PPTT: trans-pentaprenyltranstransferase | Isopentenyl diphosphate + all-trans-Pentaprenyl diphosphate → all-trans-Hexaprenyl diphosphate + Diphosphate | cytosol | 2.5.1.90 | g.25005.CDS.1005 or g.25005.CDS.3146 | -
HEXTT: trans-hexaprenyltranstransferase | all-trans-Hexaprenyl diphosphate + Isopentenyl diphosphate → all-trans-Heptaprenyl diphosphate + Diphosphate | cytosol | 2.5.1.30 | g.25005.CDS.3146 or g.25005.CDS.1005 | -
HETT: all-trans-Heptaprenyltransferase | all-trans-Heptaprenyl diphosphate + Isopentenyl diphosphate → all-trans-Octaprenyl diphosphate + Diphosphate | cytosol | 2.5.1.90 | g.25005.CDS.1005 or g.25005.CDS.3146 | -
IPDPS2: isopentenyl-diphosphateNAD(P)+ oxidoreductase | 1-hydroxy-2-methyl-2-(E)-butenyl 4-diphosphate + H+ + NADPH → H2O + Isopentenyl diphosphate + NADP+ | cytosol | 1.17.1.2 | g.25005.CDS.1643 | -

Genes: g.25005.CDS.138, g.25005.CDS.1643, g.25005.CDS.1803, 1163399.5.2962.peg, g.25005.CDS.1005, g.25005.CDS.3146, g.25005.CDS.1644, g.25005.CDS.1107, g.25005.CDS.1523